One subsystem of 664662.50 (emmamglass/PATHGENN), a genome-scale metabolic model of Borreliella bavariensis: 3 reactions and 3 genes.
The model file names no subsystems; reactions are grouped by the subsystem or pathway that their identifiers have in BiGG, VMH, KEGG or MetaCyc, so a group may be only a fragment of its pathway.
Gene identifiers with a prefix, such as djj:COP05_06865, appear to be sequence matches in KEGG and can belong to other species.

1. Creatine amidinohydrolase, EC 3.5.3.3
   Creatine + H2O → Urea + Sarcosine  (cytosol)
   Genes: djj:COP05_06865

2. 5,10-Methylenetetrahydrofolate:glycine hydroxymethyltransferase, EC 2.1.2.1
   L-Serine + Tetrahydrofolate ⇌ H2O + Glycine + 5-10-Methylenetetrahydrofolate  (cytosol)
   Genes: bga:BG0614

3. Aspartate-Semialdehyde Dehydrogenase, EC 1.2.1.11
   4-Phospho-L-aspartate + NADPH + H+ ⇌ L-Aspartate4-semialdehyde + NADP + Phosphate  (cytosol)
   Genes: kci:CKCE_0405

Genes: djj:COP05_06865, bga:BG0614, kci:CKCE_0405

Subsystem: Glycine, serine and threonine metabolism